halo_keggmodel_1 (Halo-GEM): Pentose and glucuronate interconversions
Organism: an organism that the file does not name
13 reactions and 22 genes.

- H2O + NADP+ + 2,5-Dioxopentanoate ⇌ NADPH + 2-Oxoglutarate + H+ in the system. 2,5-dioxopentanoate:NADP+ 5-oxidoreductase (EC 1.2.1.3, 1.2.1.26), encoded by g1006 or g1626. Included by getKEGGModelFromOrganism (using HMMs)
- UTP + D-Glucose 1-phosphate ⇌ Diphosphate + UDP-glucose in the system. UTP:alpha-D-glucose-1-phosphate uridylyltransferase (EC 2.7.7.9, 2.7.7.64), encoded by g0541. Included by getKEGGModelFromOrganism (using HMMs)
- H2O + 2 NAD+ + UDP-glucose ⇌ 2 NADH + 2 H+ + UDP-glucuronate in the system. UDP-glucose:NAD+ 6-oxidoreductase (EC 1.1.1.22), encoded by g0546 or g3883. Included by getKEGGModelFromOrganism (using HMMs)
- NAD+ + D-Xylose → NADH + H+ + D-Xylonolactone in the system. D-xylose:NAD+ 1-oxidoreductase (EC 1.1.1.121, 1.1.1.175), encoded by g0124. Included by getKEGGModelFromOrganism (using HMMs)
- H2O + D-Xylonolactone ⇌ D-Xylonate in the system. D-Xylonolactone lactonohydrolase (EC 3.1.1.-), encoded by g0126. Included by getKEGGModelFromOrganism (using HMMs)
- D-Xylonate ⇌ H2O + 2-Dehydro-3-deoxy-D-xylonate in the system. D-Xylonate hydro-lyase (EC 4.2.1.82), encoded by g0129. Included by getKEGGModelFromOrganism (using HMMs)
- D-Ribulose 5-phosphate ⇌ D-Xylulose 5-phosphate in the system. D-Ribulose-5-phosphate 3-epimerase (EC 5.1.3.1), encoded by g3197. Included by getKEGGModelFromOrganism (using HMMs)
- ATP + D-Xylulose ⇌ ADP + D-Xylulose 5-phosphate in the system. ATP:D-xylulose 5-phosphotransferase (EC 2.7.1.17), encoded by g3007. Included by getKEGGModelFromOrganism (using HMMs)
- L-Ribulose 5-phosphate ⇌ D-Xylulose 5-phosphate in the system. L-ribulose-5-phosphate 4-epimerase (EC 5.1.3.4), encoded by g3621. Included by getKEGGModelFromOrganism (using HMMs)
- NAD+ + 2-Dehydro-3-deoxy-D-gluconate ⇌ NADH + H+ + (4S)-4,6-Dihydroxy-2,5-dioxohexanoate in the system. 2-Dehydro-3-deoxy-D-gluconate:NAD+ 5-oxidoreductase (EC 1.1.1.125, 1.1.1.127), encoded by g3283 or g2736 or g2512 or g0530 or g1723. Included by getKEGGModelFromOrganism (using HMMs)
- NAD+ + Ribitol ⇌ NADH + H+ + D-Ribulose in the system. Ribitol:NAD+ 2-oxidoreductase (EC 1.1.1.56), encoded by g2857 or g2084. Included by getKEGGModelFromOrganism (using HMMs)
- 4-(4-Deoxy-alpha-D-gluc-4-enuronosyl)-D-galacturonate → 2 5-Dehydro-4-deoxy-D-glucuronate in the system. 4-(4-deoxy-alpha-D-galact-4-enuronosyl)-D-galacturonate lyase (EC 4.2.2.6), encoded by g3889. Included by getKEGGModelFromOrganism (using HMMs)
- H2O + NAD+ + 2,5-Dioxopentanoate → NADH + 2-Oxoglutarate + H+ in the system. 2,5-dioxopentanoate:NAD+ 5-oxidoreductase (EC 1.2.1.-), encoded by g1377 or g2830 or g1600. Included by getKEGGModelFromOrganism (using HMMs)